Path2Models BMID000000142497: Novobiocin biosynthesis
Organism: Candidatus Portiera aleyrodidarum BT-QVLC
1 reaction and 1 gene.
The model assigns no subsystems; reactions are grouped by the KEGG pathway of their KEGG reaction, so a group may be only a fragment of its pathway. Arrows are two-way because the pipeline did not curate directions.

1. L-tyrosine:2-oxoglutarate aminotransferase, EC 2.6.1.1, 2.6.1.5, 2.6.1.57, 2.6.1.9
   2-oxoglutarate + L-tyrosine zwitterion <-> 3-(4-hydroxyphenyl)pyruvate + L-glutamate  (intracellular)
   Genes: PAQ_272
   KEGG R00734